AGORA2 Staphylococcus aureus M0673: Glycerophospholipid metabolism (part 1 of 2)
Organism: Staphylococcus aureus M0673
160 reactions and 22 genes.

- 14-methyl-hexa-decanoyl-ACP + Coenzyme A <=> acyl carrier protein + fa12coa,Anteiso-C17:0 CoA Anteisoheptadecanoyl-CoA in the cytosol. 14-methyl-hexa-decanoyl-ACP[acyl-carrier-protein] transferase (EC 2.3.1.180), encoded by B460_RS09670. MetaNetX MNXR53361.
- 2-methylbutanoyl-CoA(4-) + acyl carrier protein <=> 2-methylbutanoyl-ACP,2-methylbutyryl-ACP + Coenzyme A in the cytosol. 2-methylbutanoyl-CoA[acyl-carrier-protein] transferase (EC 2.3.1.180), encoded by B460_RS09670. MetaNetX MNXR53357.
- 12-methyl-tetra-decanoyl-ACP + Coenzyme A <=> acyl carrier protein + fa4coa,Anteiso-C15:0 CoA Anteisopentadecanoyl-CoA in the cytosol. 12-methyl-tetra-decanoyl-ACP[acyl-carrier-protein] transferase (EC 2.3.1.180), encoded by B460_RS09670. MetaNetX MNXR53360.
- acyl carrier protein + isobutyryl-CoA(4-) <=> 2-methylpropionyl-ACP,isobutyryl-ACP + Coenzyme A in the cytosol. 2-methylpropionyl-CoA[acyl-carrier-protein] transferase (EC 2.3.1.180), encoded by B460_RS09670. MetaNetX MNXR53359.
- 14-methyl-pentadecanoyl-ACP + Coenzyme A <=> acyl carrier protein + fa6coa,Iso-C16:0 CoA Isohexadecanoyl-CoA in the cytosol. 14-methyl-pentadecanoyl-ACP[acyl-carrier-protein] transferase (EC 2.3.1.180), encoded by B460_RS09670. MetaNetX MNXR53365.
- 15-methyl-hexa-decanoyl-ACP + Coenzyme A <=> acyl carrier protein + fa11coa, Iso-C17:0 CoA Isoheptadecanoyl-CoA in the cytosol. 15-methyl-hexa-decanoyl-ACP[acyl-carrier-protein] transferase (EC 2.3.1.180), encoded by B460_RS09670. MetaNetX MNXR53363.
- 13-methyl-tetra-decanoyl-ACP + Coenzyme A <=> acyl carrier protein + fa3coa,Iso-C15:0 CoA Isopentadecanoyl-CoA in the cytosol. 13-methyl-tetra-decanoyl-ACP[acyl-carrier-protein] transferase (EC 2.3.1.180), encoded by B460_RS09670. MetaNetX MNXR53362.
- 12-methyl-tridecanoyl-ACP + Coenzyme A <=> acyl carrier protein + fa1coa,Iso-C14:0 CoA Isotetradecanoyl-CoA in the cytosol. 12-methyl-tridecanoyl-ACP[acyl-carrier-protein] transferase (EC 2.3.1.180), encoded by B460_RS09670. MetaNetX MNXR53364.
- acyl carrier protein + Isovaleryl-CoA <=> 3-methylbutanoyl-ACP,isovaleryl-ACP + Coenzyme A in the cytosol. 3-methylbutanoyl-CoA[acyl-carrier-protein] transferase (EC 2.3.1.180), encoded by B460_RS09670. MetaNetX MNXR53358.
- Coenzyme A + Palmitoyl-ACP (n-C16:0ACP) <=> acyl carrier protein + Palmitoyl-CoA (n-C16:0CoA) in the cytosol. hexadecanoyl-ACP[acyl-carrier-protein] transferase (EC 2.3.1.180), encoded by B460_RS09670. MetaNetX MNXR78083.
- Coenzyme A + Octadecanoyl-ACP (n-C18:0ACP) <=> acyl carrier protein + Stearoyl-CoA (n-C18:0CoA) in the cytosol. stearyl-ACP[acyl-carrier-protein] transferase (EC 2.3.1.180), encoded by B460_RS09670. MetaNetX MNXR53368.
- Coenzyme A + Myristoyl-ACP (n-C14:0ACP) <=> acyl carrier protein + Tetradecanoyl-CoA (n-C14:0CoA) in the cytosol. tetradecanoyl-ACP[acyl-carrier-protein] transferase (EC 2.3.1.180), encoded by B460_RS09670. MetaNetX MNXR53366.
- 1-tetradecanoyl-sn-glycerol 3-phosphate + Tetradecanoyl-CoA (n-C14:0CoA) => Coenzyme A + 1,2-ditetradecanoyl-sn-glycerol 3-phosphate in the cytosol. myristoyl-1-acylglycerol-3-phosphate O-acyltransferase (EC 2.3.1.51), encoded by B460_RS12125. MetaNetX MNXR94333.
- CTP + proton + 1,2-ditetradecanoyl-sn-glycerol 3-phosphate => CDP-1,2-ditetradecanoylglycerol + Diphosphate in the cytosol. CDP-diacylglycerol synthetase (n-C14:0) (EC 2.7.7.41), encoded by B460_RS09830. MetaNetX MNXR82152.
- CDP-1,2-ditetradecanoylglycerol + Glycerol 3-phosphate => CMP + proton + Phosphatidylglycerophosphate (ditetradecanoyl, n-C14:0) in the cytosol. Phosphatidylglycerol synthase (n-C14:0) (EC 2.7.8.5), encoded by B460_RS09940. MetaNetX MNXR69693.
- 1-octadecanoyl-sn-glycerol 3-phosphate + Stearoyl-CoA (n-C18:0CoA) => Coenzyme A + 1,2-dioctadecanoyl-sn-glycerol 3-phosphate in the cytosol. stearoyl-1-acylglycerol-3-phosphate O-acyltransferase (EC 2.3.1.51), encoded by B460_RS12125. MetaNetX MNXR94334.
- CTP + proton + 1,2-dioctadecanoyl-sn-glycerol 3-phosphate => CDP-1,2-dioctadecanoylglycerol + Diphosphate in the cytosol. CDP-diacylglycerol synthetase (n-C18:0) (EC 2.7.7.41), encoded by B460_RS09830. MetaNetX MNXR82154.
- CDP-1,2-dioctadecanoylglycerol + Glycerol 3-phosphate => CMP + proton + Phosphatidylglycerophosphate (dioctadecanoyl, n-C18:0) in the cytosol. Phosphatidylglycerol synthase (n-C18:0) (EC 2.7.8.5), encoded by B460_RS09940. MetaNetX MNXR69698.
- Water + Phosphatidylglycerophosphate (dioctadecanoyl, n-C18:0) => Phosphatidylglycerol (dioctadecanoyl, n-C18:0) + hydrogenphosphate in the cytosol. phosphatidylglycerol phosphate phosphatase (n-C18:0) (EC 3.1.3.27), no gene assigned. MetaNetX MNXR69686.
- 2 Phosphatidylglycerol (dioctadecanoyl, n-C18:0) <=> cardiolipin (tetraoctadecanoyl, n-C18:0) + Glycerol in the cytosol. stearoyl-cardiolipin synthase (EC 2.7.8.-), encoded by B460_RS14175 or B460_RS10120. MetaNetX MNXR80555.
- 2 Phosphatidylglycerol (ditetradecanoyl, n-C14:0) <=> cardiolipin (tetratetradecanoyl, n-C14:0) + Glycerol in the cytosol. myristoyl-cardiolipin synthase (EC 2.7.8.-), encoded by B460_RS14175 or B460_RS10120. MetaNetX MNXR94338.
- 2 Phosphatidylglycerol (dihexadecanoyl, n-C16:0) <=> cardiolipin (tetrahexadecanoyl, n-C16:0) + Glycerol in the cytosol. palmitoyl-cardiolipin synthase (EC 2.7.8.-), encoded by B460_RS10120 or B460_RS14175. MetaNetX MNXR80553.
- 2 Phosphatidylglycerol (12-methyl-tetradecanoyl, anteiso-C15) <=> cardiolipin (12-methyl-tetradecanoyl, anteiso-C15) + Glycerol in the cytosol. anteisopentadecanoyl-cardiolipin synthase (EC 2.7.8.-), encoded by B460_RS10120 or B460_RS14175. MetaNetX MNXR80560.
- 2 Phosphatidylglycerol (14-methyl-hexadecanoyl, anteiso-C17) <=> cardiolipin (14-methyl-hexadecanoyl, anteiso-C17) + Glycerol in the cytosol. anteisoheptadecanoyl-cardiolipin synthase (EC 2.7.8.-), encoded by B460_RS10120 or B460_RS14175. MetaNetX MNXR80557.
- 2 Phosphatidylglycerol (12-methyltridecanoyl, iso-C14) <=> cardiolipin (12-methyl-tridecanoyl, iso-C14) + Glycerol in the cytosol. isotetradecanoyl-cardiolipin synthase (EC 2.7.8.-), encoded by B460_RS14175 or B460_RS10120. MetaNetX MNXR80558.
- 2 Phosphatidylglycerol (13-methyltetradecanoyl, iso-C15) <=> cardiolipin (13-methyl-tetradecanoyl, iso-C15) + Glycerol in the cytosol. isopentadecanoyl-cardiolipin synthase (EC 2.7.8.-), encoded by B460_RS10120 or B460_RS14175. MetaNetX MNXR80559.
- 2 Phosphatidylglycerol (14-methylpentadecanoyl, iso-C16) <=> cardiolipin (14-methyl-pentadecanoyl, iso-C16) + Glycerol in the cytosol. isohexadecanoyl-cardiolipin synthase (EC 2.7.8.-), encoded by B460_RS14175 or B460_RS10120. MetaNetX MNXR80561.
- 2 Phosphatidylglycerol (15-methyl-hexadecanoyl, iso-C17) <=> cardiolipin (15-methyl-hexadecanoyl, iso-C17) + Glycerol in the cytosol. isoheptadecanoyl-cardiolipin synthase (EC 2.7.8.-), encoded by B460_RS14175 or B460_RS10120. MetaNetX MNXR80556.
- ATP + Glycerol => ADP + Glycerol 3-phosphate + proton in the cytosol. Glycerol Kinase (EC 2.7.1.30), encoded by B460_RS10020. Rhea 21647; KEGG R00847; MetaNetX MNXR100348.
- Dodecanoyl-ACP (n-C12:0ACP) + Glycerol 3-phosphate => 1-acyl-sn-glycerol 3-phosphate(2-) + acyl carrier protein in the cytosol. glycerol-3-phosphate acyltransferase (C12:0) (EC 2.3.1.15), encoded by B460_RS10290 and B460_RS09665. MetaNetX MNXR55513.
- 1-acyl-sn-glycerol 3-phosphate(2-) + Dodecanoyl-ACP (n-C12:0ACP) => acyl carrier protein + 1,2-didodecanoyl-sn-glycerol 3-phosphate in the cytosol. 1-tetradecanoyl-sn-glycerol 3-phosphate O-acyltransferase (n-C12:0) (EC 2.3.1.51), encoded by B460_RS12125. MetaNetX MNXR68311.
- CTP + proton + 1,2-didodecanoyl-sn-glycerol 3-phosphate => CDP-1,2-didodecanoylglycerol + Diphosphate in the cytosol. CDP-diacylglycerol synthetase (n-C12:0) (EC 2.7.7.41), encoded by B460_RS09830. MetaNetX MNXR68647.
- CDP-1,2-didodecanoylglycerol + Glycerol 3-phosphate => CMP + proton + Phosphatidylglycerophosphate (didodecanoyl, n-C12:0) in the cytosol. Phosphatidylglycerol synthase (n-C12:0) (EC 2.7.8.5), encoded by B460_RS09940. MetaNetX MNXR69692.
- 1-acyl-sn-glycerol 3-phosphate(2-) + Water => laurate + Glycerol 3-phosphate + proton in the cytosol. Lysophospholipase L1 (2-acylglycerophosphotidate, n-C12:0) (EC 3.1.1.5), encoded by B460_RS10030 or B460_RS12315. MetaNetX MNXR3269.
- Glycerol 3-phosphate + Myristoyl-ACP (n-C14:0ACP) => 1-tetradecanoyl-sn-glycerol 3-phosphate + acyl carrier protein in the cytosol. glycerol-3-phosphate acyltransferase (C14:0) (EC 2.3.1.15), encoded by B460_RS09665 and B460_RS10290. MetaNetX MNXR69065.
- 1-tetradecanoyl-sn-glycerol 3-phosphate + Myristoyl-ACP (n-C14:0ACP) => acyl carrier protein + 1,2-ditetradecanoyl-sn-glycerol 3-phosphate in the cytosol. 1-tetradecanoyl-sn-glycerol 3-phosphate O-acyltransferase (n-C14:0) (EC 2.3.1.51), encoded by B460_RS12125. MetaNetX MNXR81582.
- 1-tetradecanoyl-sn-glycerol 3-phosphate + Water => Glycerol 3-phosphate + proton + tetradecanoate (n-C14:0) in the cytosol. Lysophospholipase L1 (2-acylglycerophosphotidate, n-C14:0) (EC 3.1.1.5), encoded by B460_RS10030 or B460_RS12315. MetaNetX MNXR3270.
- Glycerol 3-phosphate + cis-tetradec-7-enoyl-[acyl-carrier protein] (n-C14:1) => 1-tetradec-7-enoyl-sn-glycerol 3-phosphate + acyl carrier protein in the cytosol. glycerol-3-phosphate acyltransferase (C14:1) (EC 2.3.1.15), encoded by B460_RS09665 and B460_RS10290. MetaNetX MNXR69066.
- 1-tetradec-7-enoyl-sn-glycerol 3-phosphate + cis-tetradec-7-enoyl-[acyl-carrier protein] (n-C14:1) => acyl carrier protein + 1,2-ditetradec-7-enoyl-sn-glycerol 3-phosphate in the cytosol. 1-tetradec-7-enoyl-sn-glycerol 3-phosphate O-acyltransferase (n-C14:1) (EC 2.3.1.51), encoded by B460_RS12125. MetaNetX MNXR68313.
- CTP + proton + 1,2-ditetradec-7-enoyl-sn-glycerol 3-phosphate => CDP-1,2-ditetradec-7-enoylglycerol + Diphosphate in the cytosol. CDP-diacylglycerol synthetase (n-C14:1) (EC 2.7.7.41), encoded by B460_RS09830. MetaNetX MNXR68649.
- CDP-1,2-ditetradec-7-enoylglycerol + Glycerol 3-phosphate => CMP + proton + Phosphatidylglycerophosphate (ditetradec-7-enoyl, n-C14:1) in the cytosol. Phosphatidylglycerol synthase (n-C14:1) (EC 2.7.8.5), encoded by B460_RS09940. MetaNetX MNXR69694.
- 1-tetradec-7-enoyl-sn-glycerol 3-phosphate + Water => Glycerol 3-phosphate + proton + tetradecenoate (n-C14:1) in the cytosol. Lysophospholipase L1 (2-acylglycerophosphotidate, n-C14:1) (EC 3.1.1.5), encoded by B460_RS12315 or B460_RS10030. MetaNetX MNXR69333.
- Glycerol 3-phosphate + Palmitoyl-ACP (n-C16:0ACP) => 1-hexadecanoyl-sn-glycerol 3-phosphate + acyl carrier protein in the cytosol. glycerol-3-phosphate acyltransferase (C16:0) (EC 2.3.1.15), encoded by B460_RS09665 and B460_RS10290. MetaNetX MNXR69067.
- 1-hexadecanoyl-sn-glycerol 3-phosphate + Palmitoyl-CoA (n-C16:0CoA) => Coenzyme A + 1,2-dihexadecanoyl-sn-glycerol 3-phosphate in the cytosol. palmitoyl-1-acylglycerol-3-phosphate O-acyltransferase (EC 2.3.1.51), encoded by B460_RS12125. MetaNetX MNXR94332.
- CTP + proton + 1,2-dihexadecanoyl-sn-glycerol 3-phosphate => CDP-1,2-dihexadecanoylglycerol + Diphosphate in the cytosol. CDP-diacylglycerol synthetase (n-C16:0) (EC 2.7.7.41), encoded by B460_RS09830. MetaNetX MNXR82153.
- CDP-1,2-dihexadecanoylglycerol + Glycerol 3-phosphate => CMP + proton + Phosphatidylglycerophosphate (dihexadecanoyl, n-C16:0) in the cytosol. Phosphatidylglycerol synthase (n-C16:0) (EC 2.7.8.5), encoded by B460_RS09940. MetaNetX MNXR69695.
- 1-hexadecanoyl-sn-glycerol 3-phosphate + Palmitoyl-ACP (n-C16:0ACP) => acyl carrier protein + 1,2-dihexadecanoyl-sn-glycerol 3-phosphate in the cytosol. 1-hexadecanoyl-sn-glycerol 3-phosphate O-acyltransferase (n-C16:0) (EC 2.3.1.51), encoded by B460_RS12125. MetaNetX MNXR81583.
- 1-hexadecanoyl-sn-glycerol 3-phosphate + Water => Glycerol 3-phosphate + proton + Hexadecanoate (n-C16:0) in the cytosol. Lysophospholipase L1 (2-acylglycerophosphotidate, n-C16:0) (EC 3.1.1.5), encoded by B460_RS10030 or B460_RS12315. MetaNetX MNXR69334.
- Glycerol 3-phosphate + cis-hexadec-9-enoyl-[acyl-carrier protein] (n-C16:1) => 1-hexadec-9-enoyl-sn-glycerol 3-phosphate + acyl carrier protein in the cytosol. glycerol-3-phosphate acyltransferase (C16:1) (EC 2.3.1.15), encoded by B460_RS09665 and B460_RS10290. MetaNetX MNXR82925.
- 1-hexadec-9-enoyl-sn-glycerol 3-phosphate + cis-hexadec-9-enoyl-[acyl-carrier protein] (n-C16:1) => acyl carrier protein + 1,2-dihexadec-9-enoyl-sn-glycerol 3-phosphate in the cytosol. 1-hexadec-7-enoyl-sn-glycerol 3-phosphate O-acyltransferase (n-C16:1) (EC 2.3.1.51), encoded by B460_RS12125. MetaNetX MNXR81585.
- CTP + proton + 1,2-dihexadec-9-enoyl-sn-glycerol 3-phosphate => CDP-1,2-dihexadec-9-enoylglycerol + Diphosphate in the cytosol. CDP-diacylglycerol synthetase (n-C16:1) (EC 2.7.7.41), encoded by B460_RS09830. MetaNetX MNXR68652.
- CDP-1,2-dihexadec-9-enoylglycerol + Glycerol 3-phosphate => CMP + proton + Phosphatidylglycerophosphate (dihexadec-9-enoyl, n-C16:1) in the cytosol. Phosphatidylglycerol synthase (n-C16:1) (EC 2.7.8.5), encoded by B460_RS09940. MetaNetX MNXR69697.
- 1-hexadec-9-enoyl-sn-glycerol 3-phosphate + Water => Glycerol 3-phosphate + proton + Hexadecenoate (n-C16:1) in the cytosol. Lysophospholipase L1 (2-acylglycerophosphotidate, n-C16:1) (EC 3.1.1.5), encoded by B460_RS12315 or B460_RS10030. MetaNetX MNXR80380.
- Glycerol 3-phosphate + Octadecanoyl-ACP (n-C18:0ACP) => 1-octadecanoyl-sn-glycerol 3-phosphate + acyl carrier protein in the cytosol. glycerol-3-phosphate acyltransferase (C18:0) (EC 2.3.1.15), encoded by B460_RS10290 and B460_RS09665. MetaNetX MNXR82926.
- 1-octadecanoyl-sn-glycerol 3-phosphate + Octadecanoyl-ACP (n-C18:0ACP) => acyl carrier protein + 1,2-dioctadecanoyl-sn-glycerol 3-phosphate in the cytosol. 1-octadecanoyl-sn-glycerol 3-phosphate O-acyltransferase (n-C18:0) (EC 2.3.1.51), encoded by B460_RS12125. MetaNetX MNXR81586.
- Water + 1,2-dioctadecanoyl-sn-glycerol 3-phosphate => 1,2-Diacyl-sn-glycerol (dioctadecanoyl, n-C18:0) + hydrogenphosphate in the cytosol. Phosphatidate phosphatase (n-C18:0) (EC 3.1.3.4), no gene assigned. MetaNetX MNXR94236.
- 1,2-Diacyl-sn-glycerol (dioctadecanoyl, n-C18:0) + ATP => ADP + proton + 1,2-dioctadecanoyl-sn-glycerol 3-phosphate in the cytosol. diacylglycerol kinase (n-C18:0) (EC 2.7.1.107), encoded by B460_RS11330. MetaNetX MNXR94183.
- 1-octadecanoyl-sn-glycerol 3-phosphate + Water => Glycerol 3-phosphate + proton + octadecanoate (n-C18:0) in the cytosol. Lysophospholipase L1 (2-acylglycerophosphotidate, n-C18:0) (EC 3.1.1.5), encoded by B460_RS12315 or B460_RS10030. MetaNetX MNXR69336.
- Glycerol 3-phosphate + cis-octadec-11-enoyl-[acyl-carrier protein] (n-C18:1) => 1-octadec-11-enoyl-sn-glycerol 3-phosphate + acyl carrier protein in the cytosol. glycerol-3-phosphate acyltransferase (C18:1) (EC 2.3.1.15), encoded by B460_RS10290 and B460_RS09665. MetaNetX MNXR82928.
- 1-octadec-11-enoyl-sn-glycerol 3-phosphate + cis-octadec-11-enoyl-[acyl-carrier protein] (n-C18:1) => acyl carrier protein + 1,2-dioctadec-11-enoyl-sn-glycerol 3-phosphate in the cytosol. 1-octadec-7-enoyl-sn-glycerol 3-phosphate O-acyltransferase (n-C18:1) (EC 2.3.1.51), encoded by B460_RS12125. MetaNetX MNXR81588.
- CTP + proton + 1,2-dioctadec-11-enoyl-sn-glycerol 3-phosphate => CDP-1,2-dioctadec-11-enoylglycerol + Diphosphate in the cytosol. CDP-diacylglycerol synthetase (n-C18:1) (EC 2.7.7.41), encoded by B460_RS09830. MetaNetX MNXR68654.
- CDP-1,2-dioctadec-11-enoylglycerol + Glycerol 3-phosphate => CMP + proton + Phosphatidylglycerophosphate (dioctadec-11-enoyl, n-C18:1) in the cytosol. Phosphatidylglycerol synthase (n-C18:1) (EC 2.7.8.5), encoded by B460_RS09940. MetaNetX MNXR69699.
- 1-octadec-11-enoyl-sn-glycerol 3-phosphate + Water => Glycerol 3-phosphate + proton + octadecenoate (n-C18:1) in the cytosol. Lysophospholipase L1 (2-acylglycerophosphotidate, n-C18:1) (EC 3.1.1.5), encoded by B460_RS10030 or B460_RS12315. MetaNetX MNXR69337.
- fa4coa,Anteiso-C15:0 CoA Anteisopentadecanoyl-CoA + Glycerol 3-phosphate + proton => 1-anteisopentadecanoyl-sn-glycerol 3-phosphate (12-methyl-tetradecanoyl, anteiso-C15) + Coenzyme A in the cytosol. anteisopentadecanoyl-glycerol-3-phosphate O-acyltransferase (EC 2.3.1.15), encoded by B460_RS09665 and B460_RS10290. MetaNetX MNXR28666.
- 1-anteisopentadecanoyl-sn-glycerol 3-phosphate (12-methyl-tetradecanoyl, anteiso-C15) + fa4coa,Anteiso-C15:0 CoA Anteisopentadecanoyl-CoA => Coenzyme A + proton + 1,2-dianteisopentadecanoyl-sn-glycerol 3-phosphate (12-methyl-tetradecanoyl, anteiso-C15) in the cytosol. anteisopentadecanoyl-1-acylglycerol-3-phosphate O-acyltransferase (EC 2.3.1.51), encoded by B460_RS12125. MetaNetX MNXR28675.
- CTP + proton + 1,2-dianteisopentadecanoyl-sn-glycerol 3-phosphate (12-methyl-tetradecanoyl, anteiso-C15) => CDP-1,2-dianteisopentadecanoylglycerol (12-methyl-tetradecanoyl, anteiso-C15) + Diphosphate in the cytosol. anteisopentadecanoyl-phosphatidate cytidylyltransferase (EC 2.7.7.41), encoded by B460_RS09830. MetaNetX MNXR80505.
- CDP-1,2-dianteisopentadecanoylglycerol (12-methyl-tetradecanoyl, anteiso-C15) + Glycerol 3-phosphate => CMP + proton + Phosphatidylglycerophosphate (12-methyl-tetradecanoyl, anteiso-C15) in the cytosol. anteisopentadecanoyl-CDPdiacylglycerolsn-glycerol-3-phosphate 3-phosphatidyltransferase (EC 2.7.8.5), encoded by B460_RS09940. MetaNetX MNXR28720.
- fa12coa,Anteiso-C17:0 CoA Anteisoheptadecanoyl-CoA + Glycerol 3-phosphate => 1-anteisoheptadecanoyl-sn-glycerol 3-phosphate (14-methyl-hexadecanoyl, anteiso-C17) + Coenzyme A in the cytosol. anteisoheptadecanoyl-glycerol-3-phosphate O-acyltransferase (EC 2.3.1.15), encoded by B460_RS09665 and B460_RS10290. MetaNetX MNXR28663.
- 1-anteisoheptadecanoyl-sn-glycerol 3-phosphate (14-methyl-hexadecanoyl, anteiso-C17) + fa12coa,Anteiso-C17:0 CoA Anteisoheptadecanoyl-CoA => Coenzyme A + 1,2-dianteisoheptadecanoyl-sn-glycerol 3-phosphate (14-methyl-hexadecanoyl, anteiso-C17) in the cytosol. anteisoheptadecanoyl-1-acylglycerol-3-phosphate O-acyltransferase (EC 2.3.1.51), encoded by B460_RS12125. MetaNetX MNXR28671.
- CTP + proton + 1,2-dianteisoheptadecanoyl-sn-glycerol 3-phosphate (14-methyl-hexadecanoyl, anteiso-C17) => CDP-1,2-dianteisoheptadecanoylglycerol (14-methyl-hexadecanoyl, anteiso-C17) + Diphosphate in the cytosol. anteisoheptadecanoyl-phosphatidate cytidylyltransferase (EC 2.7.7.41), encoded by B460_RS09830. MetaNetX MNXR80502.
- CDP-1,2-dianteisoheptadecanoylglycerol (14-methyl-hexadecanoyl, anteiso-C17) + Glycerol 3-phosphate => CMP + proton + Phosphatidylglycerophosphate (14-methyl-hexadecanoyl, anteiso-C17) in the cytosol. anteisoheptadecanoyl-CDPdiacylglycerolsn-glycerol-3-phosphate 3-phosphatidyltransferase (EC 2.7.8.5), encoded by B460_RS09940. MetaNetX MNXR28717.
- Water + Phosphatidylglycerophosphate (14-methyl-hexadecanoyl, anteiso-C17) => Phosphatidylglycerol (14-methyl-hexadecanoyl, anteiso-C17) + hydrogenphosphate in the cytosol. anteisoheptadecanoyl-Phosphatidylglycerophosphate phosphohydrolase (EC 3.1.3.27), no gene assigned. MetaNetX MNXR28723.
- CDP-1,2-dianteisoheptadecanoylglycerol (14-methyl-hexadecanoyl, anteiso-C17) + L-serine => CMP + proton + Phosphatidylserine (14-methyl-hexadecanoyl, anteiso-C17) in the cytosol. anteisoheptadecanoyl-CDPdiacylglycerol-serine O-phosphatidyltransferase (EC 2.7.8.8), no gene assigned. MetaNetX MNXR28684.
- proton + Phosphatidylserine (14-methyl-hexadecanoyl, anteiso-C17) => Carbon dioxide + Phosphatidylethanolamine (14-methyl-hexadecanoyl, anteiso-C17) in the cytosol. anteisoheptadecanoyl-phosphatidylserine decarboxylase (EC 4.1.1.65), no gene assigned. MetaNetX MNXR28690.
- Water + 1,2-dianteisoheptadecanoyl-sn-glycerol 3-phosphate (14-methyl-hexadecanoyl, anteiso-C17) => 1,2-Dianteisoheptadecanoyl-sn-glycerol + hydrogenphosphate in the cytosol. anteisoheptadecanoyl-phosphatidic acid phosphatase (EC 3.1.3.4), no gene assigned. MetaNetX MNXR28696.
- 1,2-Dianteisoheptadecanoyl-sn-glycerol + UDPglucose <=> proton + Monoglucosyl-1,2 dianteisoheptadecanoylglycerol + UDP in the cytosol. anteisoheptadecanoyl-UDP-glucosyltransferase (monoglucosyl), encoded by B460_RS08540. MetaNetX MNXR80529.
- Monoglucosyl-1,2 dianteisoheptadecanoylglycerol + UDPglucose <=> Diglucosyl-1,2 dianteisoheptadecanoylglycerol + proton + UDP in the cytosol. anteisoheptadecanoyl-UDP-glucosyltransferase (diglucosyl), encoded by B460_RS08540. MetaNetX MNXR80520.
- 1,2-Dianteisoheptadecanoyl-sn-glycerol + ATP => ADP + proton + 1,2-dianteisoheptadecanoyl-sn-glycerol 3-phosphate (14-methyl-hexadecanoyl, anteiso-C17) in the cytosol. anteisoheptadecanoyl-Diacylglycerol kinase (EC 2.7.1.107), encoded by B460_RS11330. MetaNetX MNXR28711.
- Glycerol 3-phosphate + proton + fa1coa,Iso-C14:0 CoA Isotetradecanoyl-CoA => 1-isotetradecanoyl-sn-glycerol 3-phosphate (12-methyl-tridecanoyl, iso-C14) + Coenzyme A in the cytosol. isotetradecanoyl-glycerol-3-phosphate O-acyltransferase (EC 2.3.1.15), encoded by B460_RS10290 and B460_RS09665. MetaNetX MNXR28664.
- 1-isotetradecanoyl-sn-glycerol 3-phosphate (12-methyl-tridecanoyl, iso-C14) + fa1coa,Iso-C14:0 CoA Isotetradecanoyl-CoA => Coenzyme A + proton + 1,2-diisotetradecanoyl-sn-glycerol 3-phosphate (12-methyl-tridecanoyl, iso-C14) in the cytosol. isotetradecanoyl-1-acylglycerol-3-phosphate O-acyltransferase (EC 2.3.1.51), encoded by B460_RS12125. MetaNetX MNXR28673.
- CTP + proton + 1,2-diisotetradecanoyl-sn-glycerol 3-phosphate (12-methyl-tridecanoyl, iso-C14) => CDP-1,2-diisotetradecanoylglycerol (12-methyl-tridecanoyl, iso-C14) + Diphosphate in the cytosol. isotetradecanoyl-phosphatidate cytidylyltransferase (EC 2.7.7.41), encoded by B460_RS09830. MetaNetX MNXR80503.